A KEGG organism pathway
Organism: Bacillus sp. Man122 (Prokaryotes > Bacteria > Bacilli > Bacillus)
The steps and any description are KEGG's general ones. This genome's genes are matched to them by orthology.
Only part of this genome's gene assignments is listed here.

Reactions:
  L-Glutamate => L-Glutamyl 5-phosphate. ATP + L-Glutamate <=> ADP + L-Glutamyl 5-phosphate (R00239, EC 2.7.2.11). Catalysed by glutamate 5-kinase: proB (MAK48_07150), proB (MAK48_10195).
  L-Glutamyl 5-phosphate => L-Glutamate 5-semialdehyde. L-Glutamate 5-semialdehyde + Orthophosphate + NADP+ <=> L-Glutamyl 5-phosphate + NADPH + H+ (R03313, EC 1.2.1.41). Catalysed by glutamate-5-semialdehyde dehydrogenase: proA (MAK48_07155).

The pathway described above: Carbapenem biosynthesis - Bacillus sp. Man122
KEGG pathway bacm00332
Class: Metabolism > Biosynthesis of other secondary metabolites
